One subsystem of SRR9222456.asm1 (Gibbons-Lab/2021_microbiome_course_data), a genome-scale metabolic model of an organism or community that the file does not name: 3 reactions and 2 genes.
The model file names no subsystems; reactions are grouped by the subsystem or pathway that their identifiers have in BiGG, VMH, KEGG or MetaCyc, so a group may be only a fragment of its pathway.

1. 1,3-propanediol dehydrogenase, EC 1.1.1.202
   3-Hydroxypropanal + H+ + NADH ⇌ 1,3-Propanediol + NAD+  (cytosol)
   Genes: k79_138_18

2. Inositol 2-dehydrogenase, EC 1.1.1.18
   Myo-Inositol + NAD+ → 2-Inosose + H+ + NADH  (cytosol)

3. Pyruvate,phosphate dikinase., EC 2.7.9.1
   ATP + Phosphate + Pyruvate → AMP + H+ + Phosphoenolpyruvate + Diphosphate  (cytosol)
   Genes: k79_45_22

Genes: k79_138_18, k79_45_22

Subsystem: Central Metabolism